Tryptophan metabolism in Methylobacterium nodulans (strain ORS2060 / LMG 21967)
Subsystem of Path2Models BMID000000141570, a genome-scale metabolic model of Methylobacterium nodulans (strain ORS2060 / LMG 21967). It holds 24 reactions and 62 genes.
The model assigns no subsystems; reactions are grouped by the KEGG pathway of their KEGG reaction, so a group may be only a fragment of its pathway. Arrows are two-way because the pipeline did not curate directions.

reaction | equation | compartment | EC | gene rule | PMID
MNXR1863_i: (S)-3-Hydroxybutanoyl-CoA hydro-lyase | H2O + crotonoyl-CoA(4-) <-> (S)-3-hydroxybutanoyl-CoA(4-) | intracellular | 4.2.1.-, 4.2.1.116, 4.2.1.17, 4.2.1.55 | Mnod_0153 or Mnod_5242 or Mnod_7569 or MetaCyc_GCZK_8549_MONOMER or MetaCyc_GCZK_8754_MONOMER or MetaCyc_GCZK_147_MONOMER or MetaCyc_GCZK_154_MONOMER or MetaCyc_GCZK_659_MONOMER or MetaCyc_GCZK_815_MONOMER or MetaCyc_GCZK_1171_MONOMER or MetaCyc_GCZK_1215_MONOMER or MetaCyc_GCZK_2796_MONOMER or MetaCyc_GCZK_2866_MONOMER or MetaCyc_GCZK_3308_MONOMER or MetaCyc_GCZK_3327_MONOMER or MetaCyc_GCZK_3387_MONOMER or MetaCyc_GCZK_3391_MONOMER or MetaCyc_GCZK_3508_MONOMER or MetaCyc_GCZK_4018_MONOMER or MetaCyc_GCZK_5582_MONOMER or MetaCyc_GCZK_6528_MONOMER or MetaCyc_GCZK_7656_MONOMER | -
MNXR2899_i: (S)-3-Hydroxybutanoyl-CoA:NAD+ oxidoreductase | H(+) + NADH(2-) + acetoacetyl-CoA(4-) <-> (S)-3-hydroxybutanoyl-CoA(4-) + NAD(+) | intracellular | 1.1.1.157, 1.1.1.211, 1.1.1.35 | Mnod_3360 or Mnod_5242 or Mnod_5442 or Mnod_0462 or Mnod_5261 | -
MNXR103_i: 2-oxoadipate dehydrogenase complex | CoA + 2-oxoadipate(2-) + NAD(+) <-> NADH(2-) + CO(2) + glutaryl-CoA(5-) | intracellular | 1.2.1.52, 1.2.4.2, 1.8.1.4, 2.3.1.61 | Mnod_1126 | -
MNXR58248_i: Glutaryl-CoA:(acceptor) 2,3-oxidoreductase (decarboxylating) | CO(2) + crotonoyl-CoA(4-) + a reduced electron-transfer flavoprotein <-> Electron-transferring flavoprotein + glutaryl-CoA(5-) | intracellular | 1.3.8.6, 1.3.99.7 | Mnod_1268 | -
MNXR279_i: 5-Hydroxykynurenamine decarboxy-lyase | H(+) + 5-hydroxy-L-kynurenine <-> CO(2) + 5-hydroxykynurenamine | intracellular | 4.1.1.28 | Mnod_1238 | -
MNXR280_i: 5-Hydroxykynurenamine:oxygen oxidoreductase(deaminating)(flavin-containing) | H2O + 5-hydroxykynurenamine + dioxygen <-> NH4(+) + H2O + hydrogen peroxide + quinoline-4,6-diol | intracellular | 1.4.3.4 | Mnod_4579 | -
MNXR54910_i: 3-Hydroxykynurenamine:oxygen oxidoreductase(deaminating)(flavin-containing) | dioxygen + 3-Hydroxykynurenamine <-> NH4(+) + hydrogen peroxide + quinoline-4,8-diol | intracellular | 1.4.3.4 | Mnod_4579 | -
MNXR276_i: 5-Hydroxytryptamine:oxygen oxidoreductase(deaminating)(flavin-containing) | H(+) + H2O + serotonin + dioxygen <-> H(+) + (5-hydroxyindol-3-yl)acetaldehyde + NH4(+) + hydrogen peroxide | intracellular | 1.4.3.21, 1.4.3.22, 1.4.3.4 | Mnod_4579 | -
MNXR275_i: 5-Hydroxyindoleacetaldehyde:NAD+ oxidoreductase | 2 H(+) + NADH(2-) + (5-hydroxyindol-3-yl)acetate <-> (5-hydroxyindol-3-yl)acetaldehyde + H2O + NAD(+) | intracellular | 1.2.1.3 | Mnod_0239 or Mnod_1585 or Mnod_2908 or Mnod_6789 or Mnod_7559 or Mnod_8483 | -
MNXR274_i: 5-hydroxyindoleacetaldehyde:oxygen oxidoreductase | H(+) + (5-hydroxyindol-3-yl)acetate + hydrogen peroxide <-> (5-hydroxyindol-3-yl)acetaldehyde + H2O + dioxygen | intracellular | 1.2.3.1 | Mnod_0239 or Mnod_1585 or Mnod_2908 or Mnod_6789 or Mnod_7559 or Mnod_8483 | -
MNXR46091_i: R02670 | 2 H(+) + 2 hydrogen peroxide + 2 superoxide + Cinnavalininate <-> 2 3-hydroxyanthranilate + 4 dioxygen | intracellular | 1.11.1.21, 1.11.1.6 | Mnod_5249 or Mnod_6547 or Mnod_8179 | -
MNXR5148_i: Tryptamine:oxygen oxidoreductase(deaminating) | H(+) + H2O + dioxygen + tryptaminium <-> H(+) + NH4(+) + hydrogen peroxide + indole-3-acetaldehyde | intracellular | 1.4.3.21, 1.4.3.22, 1.4.3.4 | Mnod_4579 | -
MNXR654_i: Indole-3-acetaldehyde:NAD+ oxidoreductase | H2O + indole-3-acetaldehyde + NAD(+) <-> 2 H(+) + NADH(2-) + indole-3-acetate | intracellular | 1.2.1.3 | Mnod_0239 or Mnod_1585 or Mnod_2908 or Mnod_6789 or Mnod_7559 or Mnod_8483 | -
MNXR55042_i: Indole-3-acetamide amidohydrolase | H2O + indole-3-acetamide <-> NH4(+) + indole-3-acetate | intracellular | 3.5.1.4 | Mnod_0497 or MetaCyc_GCZK_505_MONOMER or MetaCyc_GCZK_1656_MONOMER or MetaCyc_GCZK_3784_MONOMER or MetaCyc_GCZK_4634_MONOMER or MetaCyc_GCZK_4848_MONOMER or MetaCyc_GCZK_226_MONOMER | -
MNXR3912_i: 3-Indoleacetonitrile aminohydrolase | H(+) + indole-3-acetonitrile + 2 H2O <-> H(+) + NH4(+) + indole-3-acetate | intracellular | 3.5.5.1 | MetaCyc_GCZK_8041_MONOMER or MetaCyc_GCZK_6020_MONOMER | -
MNXR7538_i: L-tryptophan:oxygen 2-oxidoreductase (decarboxylating) | dioxygen + L-tryptophan zwitterion <-> CO(2) + H2O + indole-3-acetamide | intracellular | 1.13.12.3 | - | -
MNXR272_i: 5-Hydroxy-L-tryptophan decarboxy-lyase | H(+) + 5-hydroxy-L-tryptophan zwitterion <-> CO(2) + serotonin | intracellular | 4.1.1.28 | Mnod_1238 or MetaCyc_GCZK_1248_MONOMER | -
MNXR3344_i: L-Tryptophan decarboxy-lyase | H(+) + L-tryptophan zwitterion <-> CO(2) + tryptaminium | intracellular | 4.1.1.28 | Mnod_1238 or MetaCyc_GCZK_1248_MONOMER | -
MNXR15529_i: Indole-3-acetamide hydro-lyase | indole-3-acetamide <-> indole-3-acetonitrile + H2O | intracellular | 4.2.1.84 | Mnod_7674 or Mnod_7675 or MetaCyc_GCZK_7762_MONOMER or MetaCyc_GCZK_7763_MONOMER | -
MNXR341_i: Acetyl-CoA:acetyl-CoA C-acetyltransferase | CoA + acetoacetyl-CoA(4-) <-> 2 acetyl-CoA(4-) | intracellular | 2.3.1.16, 2.3.1.9 | Mnod_3077 or Mnod_3980 or Mnod_4781 or Mnod_5240 or Mnod_5443 or Mnod_5917 or Mnod_6744 or Mnod_7471 | -
MNXR9861_i: N-Formylanthranilate amidohydrolase | H2O + N-formylanthranilate <-> H(+) + anthranilate + formate | intracellular | 3.5.1.9 | Mnod_1199 | -
MNXR2258_i: N-Formyl-L-kynurenine amidohydrolase | H(+) + L-kynurenine zwitterion + formate <-> N-formyl-L-kynurenine zwitterion + H2O | intracellular | 3.5.1.9 | Mnod_1199 | -
MNXR9863_i: Aryl-formylamine amidohydrolase | H2O + 5-hydroxy-N-formylkynurenine <-> H(+) + 5-hydroxy-L-kynurenine + formate | intracellular | 3.5.1.9 | Mnod_1199 | -
MNXR4558_i: R04293 | H2O + quinolinate(2-) <-> cis,cis-2-amino-3-(3-oxoprop-1-enyl)but-2-enedioate | intracellular | - | - | -